A KEGG organism pathway
Organism: Xanthomonas sp. CFBP 8443 (Prokaryotes > Bacteria > other Gammaproteobacteria > Xanthomonas)
Projected from a reference pathway through KEGG orthologs, so not all of it need apply to this organism.
Only part of this genome's gene assignments is listed here.

[Reactions]
- dTDP-glucose => dTDP-4-oxo-6-deoxy-D-glucose. dTDP-glucose <=> dTDP-4-oxo-6-deoxy-D-glucose + H2O (R06513, EC 4.2.1.46). Catalysed by dTDP-glucose 4,6-dehydratase: rfbB (NUG20_04025).
- 3-Deoxy-D-manno-octulosonate => CMP-3-deoxy-D-manno-octulosonate. CTP + 3-Deoxy-D-manno-octulosonate <=> Diphosphate + CMP-3-deoxy-D-manno-octulosonate (R03351, EC 2.7.7.38). Catalysed by 3-deoxy-manno-octulosonate cytidylyltransferase (CMP-KDO synthetase): kdsB (NUG20_09125).
- dTDP-4-dehydro-beta-L-rhamnose => dTDP-L-rhamnose. dTDP-L-rhamnose + NADP+ <=> dTDP-4-dehydro-beta-L-rhamnose + NADPH + H+ (R02777, EC 1.1.1.133). Catalysed by dTDP-4-dehydrorhamnose reductase: rfbD (NUG20_04040).
- GDP-mannose => GDP-4-dehydro-6-deoxy-D-mannose. GDP-mannose <=> GDP-4-dehydro-6-deoxy-D-mannose + H2O (R00888, EC 4.2.1.47). Catalysed by GDPmannose 4,6-dehydratase: gmd (NUG20_03975).
- UDP-N-acetyl-alpha-D-glucosamine <=> UDP-N-acetyl-D-mannosamine (R00420, EC 5.1.3.14). Catalysed by UDP-N-acetylglucosamine 2-epimerase (non-hydrolysing): wecB (NUG20_04360).
- D-Glucose 1-phosphate <=> UDP-glucose. UTP + D-Glucose 1-phosphate <=> Diphosphate + UDP-glucose (R00289, EC 2.7.7.9). Catalysed by UTP--glucose-1-phosphate uridylyltransferase: galU (NUG20_11715).
- N-Acetyl-alpha-D-glucosamine 1-phosphate => UDP-N-acetyl-alpha-D-glucosamine. UTP + N-Acetyl-alpha-D-glucosamine 1-phosphate <=> Diphosphate + UDP-N-acetyl-alpha-D-glucosamine (R00416, EC 2.7.7.23). Catalysed by bifunctional UDP-N-acetylglucosamine pyrophosphorylase / glucosamine-1-phosphate N-acetyltransferase: glmU (NUG20_03705).

Name of this pathway: O-Antigen nucleotide sugar biosynthesis - Xanthomonas sp. CFBP 8443
KEGG pathway xaf00541
Class: Metabolism > Glycan biosynthesis and metabolism

[Modules complete in this genome]
- CMP-KDO biosynthesis, ribulose-5P => CMP-KDO (M00063)
- GDP-6-deoxy-Tal biosynthesis, GDP-Man => GDP-6-deoxy-Tal (M01019)
